Pathway: Sulfur cycle - Cutibacterium acnes subsp. defendens ATCC 11828
KEGG pathway pad01320
Organism: Cutibacterium acnes subsp. defendens ATCC 11828 (Prokaryotes > Bacteria > Actinomycetota > Cutibacterium)
Genes are placed on KEGG's reference pathway by orthology. The organism may not use every step.
Only part of this genome's gene assignments is listed here.
Class: Pathway map

Reactions
- Hydrogen sulfide => L-Cysteine. O-Acetyl-L-serine + Hydrogen sulfide <=> L-Cysteine + Acetate (R00897, EC 2.5.1.47). Catalysed by cysteine synthase: TIIST44_09825.

Modules complete in this genome
- Cysteine biosynthesis, serine => cysteine (M00021)
